Central Metabolism in Brachybacterium paraconglomeratum LC44
Subsystem of EMBL GEMs Brachybacterium paraconglomeratum LC44, a genome-scale metabolic model of Brachybacterium paraconglomeratum LC44. It holds 3 reactions and 7 genes.
The model file names no subsystems; reactions are grouped by the subsystem or pathway that their identifiers have in BiGG, VMH, KEGG or MetaCyc, so a group may be only a fragment of its pathway.

1. Gamma-hydroxybutyrate dehydrogenase (NADPH), EC 1.1.1.-, 1.1.1.
   H+ + NADPH + Succinic semialdehyde ⇌ Gamma-hydroxybutyrate + NADP+  (cytosol)
   Genes: WP_029360300.1

2. Inositol 2-dehydrogenase, EC 1.1.1.18
   Myo-Inositol + NAD+ → H+ + NADH + 2-Inosose  (cytosol)
   Genes: WP_010551847.1 or WP_010551885.1 or WP_010551967.1 or WP_083840011.1

3. 3-oxoacid CoA-transferase (Succinyl-CoA: acetoacetate), EC 2.8.3.5
   Acetoacetate + Succinyl-CoA → Acetoacetyl-CoA + Succinate  (cytosol)
   Genes: WP_010549376.1 or (WP_010549375.1 and WP_010549376.1)

Genes: WP_029360300.1, WP_010551847.1, WP_010551885.1, WP_010551967.1, WP_083840011.1, WP_010549376.1, WP_010549375.1